Methane metabolism in Lactiplantibacillus plantarum
Subsystem of Lactobacillus plantarum strain CIP104448 (Tjmoutinho/Lactobacillus), a genome-scale metabolic model of Lactiplantibacillus plantarum. It holds 3 reactions and 5 genes.
The model file names no subsystems; reactions are grouped by the subsystem or pathway that their identifiers have in BiGG, VMH, KEGG or MetaCyc, so a group may be only a fragment of its pathway.

1. ATP:D-fructose-6-phosphate 1-phosphotransferase (rxn00545_c), EC 2.7.1.11
   ATP + D-fructose-6-phosphate <-> ADP + H+ + D-fructose-1,6-bisphosphate  (cytosol)
   Genes: 1590_._145_._peg_._1188 or (1590_._145_._peg_._1405 or 1590_._145_._peg_._3164)

2. D-Fructose-1,6-bisphosphate 1-phosphohydrolase (rxn00549_c), EC 3.1.3.11
   H2O + D-fructose-1,6-bisphosphate -> Phosphate + D-fructose-6-phosphate  (cytosol)
   Genes: 1590_._145_._peg_._1528

3. D-fructose-1,6-bisphosphate D-glyceraldehyde-3-phosphate-lyase (glycerone-phosphate-forming) (rxn00786_c), EC 4.1.2.13
   D-fructose-1,6-bisphosphate <-> Glycerone-phosphate + Glyceraldehyde3-phosphate  (cytosol)
   Genes: 1590_._145_._peg_._653

Genes: 1590_._145_._peg_._1188, 1590_._145_._peg_._1405, 1590_._145_._peg_._3164, 1590_._145_._peg_._1528, 1590_._145_._peg_._653